One subsystem of BU (cumbof/muODE), a genome-scale metabolic model of an organism or community that the file does not name: 13 reactions and 3 genes.

reaction | equation | compartment | EC | gene rule | PMID
Adenosine:phosphate alpha-D-ribosyltransferase | Phosphate + Adenosine ⇌ Adenine + Ribose 1-phosphate | cytosol | 2.4.2.1 | CP102263_1_1694 or CP102263_1_1890 | -
Deoxyadenosine:orthophosphate ribosyltransferase | Phosphate + Deoxyadenosine ⇌ Adenine + deoxyribose-1-phosphate | cytosol | 2.4.2.1 | CP102263_1_1694 or CP102263_1_1890 | -
Deoxyguanosine:orthophosphate ribosyltransferase | Phosphate + Deoxyguanosine ⇌ Guanine + deoxyribose-1-phosphate | cytosol | 2.4.2.1 | CP102263_1_1694 or CP102263_1_1890 | -
GMP:diphosphate 5-phospho-alpha-D-ribosyltransferase | PRPP + Guanine → H+ + PPi + GMP | cytosol | 2.4.2.7 | CP102263_1_1030 | -
guanosine:phosphate alpha-D-ribosyltransferase | Phosphate + Guanosine ⇌ Ribose 1-phosphate + Guanine | cytosol | 2.4.2.1 | CP102263_1_1694 or CP102263_1_1890 | -
inosine:phosphate alpha-D-ribosyltransferase | Phosphate + Inosine ⇌ Ribose 1-phosphate + HYXN | cytosol | 2.4.2.1 | CP102263_1_1694 or CP102263_1_1890 | -
Deoxyinosine:orthophosphate ribosyltransferase | Phosphate + Deoxyinosine ⇌ HYXN + deoxyribose-1-phosphate | cytosol | 2.4.2.1 | CP102263_1_1694 or CP102263_1_1890 | -
deoxyuridine:orthophosphate 2-deoxy-D-ribosyltransferase | Phosphate + Deoxyuridine ⇌ Uracil + deoxyribose-1-phosphate | cytosol | 2.4.2.1 | CP102263_1_1694 or CP102263_1_1890 | -
purine-nucleoside:phosphate ribosyltransferase | Phosphate + Nebularine ⇌ Ribose 1-phosphate + Purine | cytosol | 2.4.2.1 | CP102263_1_1694 or CP102263_1_1890 | -
N-Ribosylnicotinamide:orthophosphate ribosyltransferase | Phosphate + N-Ribosylnicotinamide → H+ + Ribose 1-phosphate + Nicotinamide | cytosol | 2.4.2.1 | CP102263_1_1694 or CP102263_1_1890 | -
Nicotinate D-ribonucleoside:orthophosphate ribosyltransferase | Phosphate + Nicotinate D-ribonucleoside → H+ + Ribose 1-phosphate + Niacin | cytosol | 2.4.2.1 | CP102263_1_1694 or CP102263_1_1890 | -
Xanthosine:orthophosphate ribosyltransferase | Phosphate + Xanthosine → Ribose 1-phosphate + XAN | cytosol | 2.4.2.1 | CP102263_1_1694 or CP102263_1_1890 | -
XMP:pyrophosphate phosphoribosyltransferase | PRPP + XAN → H+ + PPi + XMP | cytosol | 2.4.2.8 | - | -

Subsystem: xanthine and xanthosine salvage